P2_D5 (Mvgnu/glyclact): Glycerophospholipid metabolism
Organism: an organism or community that the file does not name
154 reactions and 25 genes.
The model file names no subsystems; reactions are grouped by the subsystem or pathway that their identifiers have in BiGG, VMH, KEGG or MetaCyc, so a group may be only a fragment of its pathway.

reaction | equation | compartment | EC | gene rule | PMID
2-acyl-glycerophospho-ethanolamine acyltransferase (n-C14:0) | 2-Acyl-sn-glycero-3-phosphoethanolamine (n-C14:0) + ATP + Tetradecanoate (n-C14:0) => AMP + Phosphatidylethanolamine (ditetradecanoyl, n-C14:0) + Diphosphate | cytosol | - | NAIGPMMC_01747 | -
2-acyl-glycerophospho-ethanolamine acyltransferase (n-C16:0) | 2-Acyl-sn-glycero-3-phosphoethanolamine (n-C16:0) + ATP + Hexadecanoate (n-C16:0) => AMP + Phosphatidylethanolamine (dihexadecanoyl, n-C16:0) + Diphosphate | cytosol | 2.3.1.40 | NAIGPMMC_01747 | -
2-acyl-glycerophospho-ethanolamine acyltransferase (n-C18:0) | 2-Acyl-sn-glycero-3-phosphoethanolamine (n-C18:0) + ATP + Octadecanoate (n-C18:0) => AMP + Phosphatidylethanolamine (dioctadecanoyl, n-C18:0) + Diphosphate | cytosol | 2.3.1.40 | NAIGPMMC_01747 | -
2-acyl-glycerophospho-ethanolamine acyltransferase (n-C18:1) | 2-Acyl-sn-glycero-3-phosphoethanolamine (n-C18:1) + ATP + Octadecenoate (n-C18:1) => AMP + Phosphatidylethanolamine (dioctadec-11-enoyl, n-C18:1) + Diphosphate | cytosol | - | NAIGPMMC_01747 | -
2-acyl-glycerophospho-glycerol acyltransferase (n-C14:0) | 2-Acyl-sn-glycero-3-phosphoglycerol (n-C14:0) + ATP + Tetradecanoate (n-C14:0) => AMP + Phosphatidylglycerol (ditetradecanoyl, n-C14:0) + Diphosphate | cytosol | - | NAIGPMMC_01747 | -
2-acyl-glycerophospho-glycerol acyltransferase (n-C16:0) | 2-Acyl-sn-glycero-3-phosphoglycerol (n-C16:0) + ATP + Hexadecanoate (n-C16:0) => AMP + Phosphatidylglycerol (dihexadecanoyl, n-C16:0) + Diphosphate | cytosol | - | NAIGPMMC_01747 | -
2-acyl-glycerophospho-glycerol acyltransferase (n-C18:0) | 2-Acyl-sn-glycero-3-phosphoglycerol (n-C18:0) + ATP + Octadecanoate (n-C18:0) => AMP + Phosphatidylglycerol (dioctadecanoyl, n-C18:0) + Diphosphate | cytosol | - | NAIGPMMC_01747 | -
2-acyl-glycerophospho-glycerol acyltransferase (n-C18:1) | 2-Acyl-sn-glycero-3-phosphoglycerol (n-C18:1) + ATP + Octadecenoate (n-C18:1) => AMP + Phosphatidylglycerol (dioctadec-11-enoyl, n-C18:1) + Diphosphate | cytosol | - | NAIGPMMC_01747 | -
Acyl-(acyl carrier protein):phosphate acyltransferase (C12:0) | Dodecanoyl-ACP (n-C12:0ACP) + H+ + Phosphate => Acyl carrier protein + Dodecanoly-phosphate (n-C12:0) | cytosol | - | NAIGPMMC_03665 or (NAIGPMMC_03661 and NAIGPMMC_03665) | -
Acyl-phosphate:glycerol-3-phosphate acyltransferase (C12:0) | Dodecanoly-phosphate (n-C12:0) + Glycerol 3-phosphate => 1-dodecanoyl-sn-glycerol 3-phosphate + H+ + Phosphate | cytosol | - | NAIGPMMC_02157 | -
1-tetradecanoyl-sn-glycerol 3-phosphate O-acyltransferase (n-C12:0) | 1-dodecanoyl-sn-glycerol 3-phosphate + Dodecanoyl-ACP (n-C12:0ACP) => Acyl carrier protein + 1,2-didodecanoyl-sn-glycerol 3-phosphate | cytosol | 2.3.1.51 | NAIGPMMC_02182 | -
CDP-diacylglycerol synthetase (n-C12:0) | CTP + H+ + 1,2-didodecanoyl-sn-glycerol 3-phosphate => CDP-1,2-didodecanoylglycerol + Diphosphate | cytosol | 2.7.7.41 | NAIGPMMC_02819 | -
CDP-Diacylglycerol pyrophostatase (n-C12:0) | CDP-1,2-didodecanoylglycerol + H2O => CMP + 2 H+ + 1,2-didodecanoyl-sn-glycerol 3-phosphate | cytosol | 3.6.1.26 | NAIGPMMC_03881 | -
Phosphatidate phosphatase (n-C12:0) | H2O + 1,2-didodecanoyl-sn-glycerol 3-phosphate => 1,2-Diacyl-sn-glycerol (didodecanoyl, n-C12:0) + Phosphate | cytosol | - | NAIGPMMC_01459 | -
Diacylglycerol kinase (n-C12:0) | 1,2-Diacyl-sn-glycerol (didodecanoyl, n-C12:0) + ATP => ADP + H+ + 1,2-didodecanoyl-sn-glycerol 3-phosphate | cytosol | - | NAIGPMMC_01538 | -
Phosphatidylglycerol synthase (n-C12:0) | CDP-1,2-didodecanoylglycerol + Glycerol 3-phosphate => CMP + H+ + Phosphatidylglycerophosphate (didodecanoyl, n-C12:0) | cytosol | 2.7.8.5 | NAIGPMMC_03580 | -
Phosphatidylglycerol phosphate phosphatase (n-C14:0) | H2O + Phosphatidylglycerophosphate (didodecanoyl, n-C12:0) => Phosphatidylglycerol (didodecanoyl, n-C12:0) + Phosphate | cytosol | 3.1.3.27 | NAIGPMMC_01459 or NAIGPMMC_03026 | -
Phosphatidylserine syntase (n-C12:0) | CDP-1,2-didodecanoylglycerol + L-Serine => CMP + H+ + Phosphatidylserine (didodecanoyl, n-C12:0) | cytosol | 2.7.8.8 | NAIGPMMC_03976 | -
Phosphatidylserine decarboxylase (n-C12:0) | H+ + Phosphatidylserine (didodecanoyl, n-C12:0) => CO2 + Phosphatidylethanolamine (didodecanoyl, n-C12:0) | cytosol | 4.1.1.65 | NAIGPMMC_04486 | -
Acylphosphatase (C12:0) | Dodecanoly-phosphate (n-C12:0) + H2O => Dodecanoate (n-C12:0) + 2 H+ + Phosphate | cytosol | - | NAIGPMMC_02583 | -
2-acyl-glycerophospho-ethanolamine acyltransferase (n-C12:0) | 2-Acyl-sn-glycero-3-phosphoethanolamine (n-C12:0) + ATP + Dodecanoate (n-C12:0) => AMP + Phosphatidylethanolamine (didodecanoyl, n-C12:0) + Diphosphate | cytosol | - | NAIGPMMC_01747 | -
2-acyl-glycerophospho-glycerol acyltransferase (n-C12:0) | 2-Acyl-sn-glycero-3-phosphoglycerol (n-C12:0) + ATP + Dodecanoate (n-C12:0) => AMP + Phosphatidylglycerol (didodecanoyl, n-C12:0) + Diphosphate | cytosol | - | NAIGPMMC_01747 | -
Acyl-(acyl carrier protein):phosphate acyltransferase (C14:1) | H+ + Phosphate + Cis-tetradec-7-enoyl-[acyl-carrier protein] (n-C14:1) => Acyl carrier protein + Tetradecanoyl-phosphate (n-C14:1) | cytosol | - | NAIGPMMC_03665 or (NAIGPMMC_03661 and NAIGPMMC_03665) | -
Acyl-phosphate:glycerol-3-phosphate acyltransferase (C14:1) | Glycerol 3-phosphate + Tetradecanoyl-phosphate (n-C14:1) => 1-tetradec-7-enoyl-sn-glycerol 3-phosphate + H+ + Phosphate | cytosol | - | NAIGPMMC_02157 | -
1-tetradec-7-enoyl-sn-glycerol 3-phosphate O-acyltransferase (n-C14:1) | 1-tetradec-7-enoyl-sn-glycerol 3-phosphate + Cis-tetradec-7-enoyl-[acyl-carrier protein] (n-C14:1) => Acyl carrier protein + 1,2-ditetradec-7-enoyl-sn-glycerol 3-phosphate | cytosol | 2.3.1.51 | NAIGPMMC_02182 | -
CDP-diacylglycerol synthetase (n-C14:1) | CTP + H+ + 1,2-ditetradec-7-enoyl-sn-glycerol 3-phosphate => CDP-1,2-ditetradec-7-enoylglycerol + Diphosphate | cytosol | 2.7.7.41 | NAIGPMMC_02819 | -
CDP-Diacylglycerol pyrophostatase (n-C14:1) | CDP-1,2-ditetradec-7-enoylglycerol + H2O => CMP + 2 H+ + 1,2-ditetradec-7-enoyl-sn-glycerol 3-phosphate | cytosol | 3.6.1.26 | NAIGPMMC_03881 | -
Phosphatidate phosphatase (n-C14:1) | H2O + 1,2-ditetradec-7-enoyl-sn-glycerol 3-phosphate => 1,2-Diacyl-sn-glycerol (ditetradec-7-enoyl, n-C14:1) + Phosphate | cytosol | - | NAIGPMMC_01459 | -
Diacylglycerol kinase (n-C14:1) | 1,2-Diacyl-sn-glycerol (ditetradec-7-enoyl, n-C14:1) + ATP => ADP + H+ + 1,2-ditetradec-7-enoyl-sn-glycerol 3-phosphate | cytosol | - | NAIGPMMC_01538 | -
Phosphatidylglycerol synthase (n-C14:1) | CDP-1,2-ditetradec-7-enoylglycerol + Glycerol 3-phosphate => CMP + H+ + Phosphatidylglycerophosphate (ditetradec-7-enoyl, n-C14:1) | cytosol | - | NAIGPMMC_03580 | -
Phosphatidylglycerol phosphate phosphatase (n-C14:1) | H2O + Phosphatidylglycerophosphate (ditetradec-7-enoyl, n-C14:1) => Phosphatidylglycerol (ditetradec-7-enoyl, n-C14:1) + Phosphate | cytosol | - | NAIGPMMC_01459 or NAIGPMMC_03026 | -
Phosphatidylserine syntase (n-C14:1) | CDP-1,2-ditetradec-7-enoylglycerol + L-Serine => CMP + H+ + Phosphatidylserine (ditetradec-7-enoyl, n-C14:1) | cytosol | - | NAIGPMMC_03976 | -
Phosphatidylserine decarboxylase (n-C14:1) | H+ + Phosphatidylserine (ditetradec-7-enoyl, n-C14:1) => CO2 + Phosphatidylethanolamine (ditetradec-7-enoyl, n-C14:1) | cytosol | - | NAIGPMMC_04486 | -
Acylphosphatase (C14:1) | H2O + Tetradecanoyl-phosphate (n-C14:1) => 2 H+ + Phosphate + Tetradecenoate (n-C14:1) | cytosol | - | NAIGPMMC_02583 | -
2-acyl-glycerophospho-ethanolamine acyltransferase (n-C14:1) | 2-Acyl-sn-glycero-3-phosphoethanolamine (n-C14:1) + ATP + Tetradecenoate (n-C14:1) => AMP + Phosphatidylethanolamine (ditetradec-7-enoyl, n-C14:1) + Diphosphate | cytosol | - | NAIGPMMC_01747 | -
2-acyl-glycerophospho-glycerol acyltransferase (n-C14:1) | 2-Acyl-sn-glycero-3-phosphoglycerol (n-C14:1) + ATP + Tetradecenoate (n-C14:1) => AMP + Phosphatidylglycerol (ditetradec-7-enoyl, n-C14:1) + Diphosphate | cytosol | - | NAIGPMMC_01747 | -
Acyl-(acyl carrier protein):phosphate acyltransferase (C16:1) | H+ + Cis-hexadec-9-enoyl-[acyl-carrier protein] (n-C16:1) + Phosphate => Acyl carrier protein + Hexadecanoyl-phosphate (n-C16:1) | cytosol | - | NAIGPMMC_03665 or (NAIGPMMC_03661 and NAIGPMMC_03665) | -
Acyl-phosphate:glycerol-3-phosphate acyltransferase (C16:1) | Glycerol 3-phosphate + Hexadecanoyl-phosphate (n-C16:1) => 1-hexadec-9-enoyl-sn-glycerol 3-phosphate + H+ + Phosphate | cytosol | - | NAIGPMMC_02157 | -
1-hexadec-7-enoyl-sn-glycerol 3-phosphate O-acyltransferase (n-C16:1) | 1-hexadec-9-enoyl-sn-glycerol 3-phosphate + Cis-hexadec-9-enoyl-[acyl-carrier protein] (n-C16:1) => Acyl carrier protein + 1,2-dihexadec-9-enoyl-sn-glycerol 3-phosphate | cytosol | 2.3.1.51 | NAIGPMMC_02182 | -
CDP-diacylglycerol synthetase (n-C16:1) | CTP + H+ + 1,2-dihexadec-9-enoyl-sn-glycerol 3-phosphate => CDP-1,2-dihexadec-9-enoylglycerol + Diphosphate | cytosol | 2.7.7.41 | NAIGPMMC_02819 | -
CDP-Diacylglycerol pyrophostatase (n-C16:1) | CDP-1,2-dihexadec-9-enoylglycerol + H2O => CMP + 2 H+ + 1,2-dihexadec-9-enoyl-sn-glycerol 3-phosphate | cytosol | 3.6.1.26 | NAIGPMMC_03881 | -
Phosphatidate phosphatase (n-C16:1) | H2O + 1,2-dihexadec-9-enoyl-sn-glycerol 3-phosphate => 1,2-Diacyl-sn-glycerol (dihexadec-9-enoyl, n-C16:1) + Phosphate | cytosol | - | NAIGPMMC_01459 | -
Diacylglycerol kinase (n-C16:1) | 1,2-Diacyl-sn-glycerol (dihexadec-9-enoyl, n-C16:1) + ATP => ADP + H+ + 1,2-dihexadec-9-enoyl-sn-glycerol 3-phosphate | cytosol | - | NAIGPMMC_01538 | -
Phosphatidylglycerol synthase (n-C16:1) | CDP-1,2-dihexadec-9-enoylglycerol + Glycerol 3-phosphate => CMP + H+ + Phosphatidylglycerophosphate (dihexadec-9-enoyl, n-C16:1) | cytosol | 2.7.8.5 | NAIGPMMC_03580 | -
Phosphatidylglycerol phosphate phosphatase (n-C16:1) | H2O + Phosphatidylglycerophosphate (dihexadec-9-enoyl, n-C16:1) => Phosphatidylglycerol (dihexadec-9-enoyl, n-C16:1) + Phosphate | cytosol | 3.1.3.27 | NAIGPMMC_01459 or NAIGPMMC_03026 | -
Phosphatidylserine syntase (n-C16:1) | CDP-1,2-dihexadec-9-enoylglycerol + L-Serine => CMP + H+ + Phosphatidylserine (dihexadec-9-enoyl, n-C16:1) | cytosol | 2.7.8.8 | NAIGPMMC_03976 | -
Phosphatidylserine decarboxylase (n-C16:1) | H+ + Phosphatidylserine (dihexadec-9-enoyl, n-C16:1) => CO2 + Phosphatidylethanolamine (dihexadec-9enoyl, n-C16:1) | cytosol | 4.1.1.65 | NAIGPMMC_04486 | -
Acylphosphatase (C16:1) | H2O + Hexadecanoyl-phosphate (n-C16:1) => 2 H+ + Hexadecenoate (n-C16:1) + Phosphate | cytosol | - | NAIGPMMC_02583 | -
2-acyl-glycerophospho-ethanolamine acyltransferase (n-C16:1) | 2-Acyl-sn-glycero-3-phosphoethanolamine (n-C16:1) + ATP + Hexadecenoate (n-C16:1) => AMP + Phosphatidylethanolamine (dihexadec-9enoyl, n-C16:1) + Diphosphate | cytosol | - | NAIGPMMC_01747 | -
2-acyl-glycerophospho-glycerol acyltransferase (n-C16:1) | 2-Acyl-sn-glycero-3-phosphoglycerol (n-C16:1) + ATP + Hexadecenoate (n-C16:1) => AMP + Phosphatidylglycerol (dihexadec-9-enoyl, n-C16:1) + Diphosphate | cytosol | - | NAIGPMMC_01747 | -
Aldose reductase (acetol) | Acetol cytosol + H+ + NADH => (R)-Propane-1,2-diol + NAD+ | cytosol | - | NAIGPMMC_00698 | -
Glycerophosphodiester phosphodiesterase (Glycerophosphocholine) | Sn-Glycero-3-phosphocholine + H2O => Choline + Glycerol 3-phosphate + H+ | cytosol | 3.1.4.2, 3.1.4.46 | NAIGPMMC_01968 | -
Glycerol-3-phosphate acyltransferase (C12:0) | Dodecanoyl-ACP (n-C12:0ACP) + Glycerol 3-phosphate => 1-dodecanoyl-sn-glycerol 3-phosphate + Acyl carrier protein | cytosol | 2.3.1.15 | NAIGPMMC_01537 or (NAIGPMMC_01537 and NAIGPMMC_03665) | -
Glycerol-3-phosphate acyltransferase (C14:1) | Glycerol 3-phosphate + Cis-tetradec-7-enoyl-[acyl-carrier protein] (n-C14:1) => 1-tetradec-7-enoyl-sn-glycerol 3-phosphate + Acyl carrier protein | cytosol | 2.3.1.15 | NAIGPMMC_01537 or (NAIGPMMC_01537 and NAIGPMMC_03665) | -
Glycerol-3-phosphate acyltransferase (C16:1) | Glycerol 3-phosphate + Cis-hexadec-9-enoyl-[acyl-carrier protein] (n-C16:1) => 1-hexadec-9-enoyl-sn-glycerol 3-phosphate + Acyl carrier protein | cytosol | 2.3.1.15 | NAIGPMMC_01537 or (NAIGPMMC_01537 and NAIGPMMC_03665) | -
Phosphatidylglycerol synthase (n-C14:0) | CDP-1,2-ditetradecanoylglycerol + Glycerol 3-phosphate => CMP + H+ + Phosphatidylglycerophosphate (ditetradecanoyl, n-C14:0) | cytosol | - | NAIGPMMC_03580 | -
Phosphatidylglycerol phosphate phosphatase (n-C14:0) | H2O + Phosphatidylglycerophosphate (ditetradecanoyl, n-C14:0) => Phosphatidylglycerol (ditetradecanoyl, n-C14:0) + Phosphate | cytosol | - | NAIGPMMC_01459 or NAIGPMMC_03026 | -
Phosphatidylglycerol synthase (n-C16:0) | CDP-1,2-dihexadecanoylglycerol + Glycerol 3-phosphate => CMP + H+ + Phosphatidylglycerophosphate (dihexadecanoyl, n-C16:0) | cytosol | 2.7.8.5 | NAIGPMMC_03580 | -
Phosphatidylglycerol phosphate phosphatase (n-C16:0) | H2O + Phosphatidylglycerophosphate (dihexadecanoyl, n-C16:0) => Phosphatidylglycerol (dihexadecanoyl, n-C16:0) + Phosphate | cytosol | 3.1.3.27 | NAIGPMMC_01459 or NAIGPMMC_03026 | -
Phosphatidylglycerol synthase (n-C18:0) | CDP-1,2-dioctadecanoylglycerol + Glycerol 3-phosphate => CMP + H+ + Phosphatidylglycerophosphate (dioctadecanoyl, n-C18:0) | cytosol | 2.7.8.5 | NAIGPMMC_03580 | -
Phosphatidylglycerol phosphate phosphatase (n-C18:0) | H2O + Phosphatidylglycerophosphate (dioctadecanoyl, n-C18:0) => Phosphatidylglycerol (dioctadecanoyl, n-C18:0) + Phosphate | cytosol | 3.1.3.27 | NAIGPMMC_01459 or NAIGPMMC_03026 | -
Phosphatidylglycerol synthase (n-C18:1) | CDP-1,2-dioctadec-11-enoylglycerol + Glycerol 3-phosphate => CMP + H+ + Phosphatidylglycerophosphate (dioctadec-11-enoyl, n-C18:1) | cytosol | 2.7.8.5 | NAIGPMMC_03580 | -
Phosphatidylglycerol phosphate phosphatase (n-C18:1) | H2O + Phosphatidylglycerophosphate (dioctadec-11-enoyl, n-C18:1) => Phosphatidylglycerol (dioctadec-11-enoyl, n-C18:1) + Phosphate | cytosol | 3.1.3.27 | NAIGPMMC_01459 or NAIGPMMC_03026 | -
Glycerophosphodiester phosphodiesterase (Glycerophosphoserine) | Glycerophosphoserine + H2O => Glycerol 3-phosphate + H+ + L-Serine | cytosol | 3.1.4.46 | NAIGPMMC_01968 | -
Glycerophosphodiester phosphodiesterase (Glycerophosphoinositol) | Sn-Glycero-3-phospho-1-inositol + H2O => Glycerol 3-phosphate + H+ + Myo-Inositol | cytosol | 3.1.4.44 | NAIGPMMC_01968 | -
Glycerophosphodiester phosphodiesterase (Glycerophosphoinositol) | Sn-Glycero-3-phospho-1-inositol + H2O => Glycerol 3-phosphate + H+ + Myo-Inositol | periplasm | 3.1.4.44 | - | -
Lysophospholipase L2 (2-acylglycerophosphotidate, n-C12:0) | 2-dodecanoyl-sn-glycerol 3-phosphate + H2O => Dodecanoate (n-C12:0) + Glycerol 3-phosphate + 2 H+ | cytosol | 3.1.1.5 | NAIGPMMC_02767 | -
Lysophospholipase L2 (2-acylglycerophosphotidate, n-C14:1) | 2-tetradec-7-enoyl-sn-glycerol 3-phosphate + H2O => Glycerol 3-phosphate + 2 H+ + Tetradecenoate (n-C14:1) | cytosol | 3.1.1.5 | NAIGPMMC_02767 | -
Lysophospholipase L2 (2-acylglycerophosphotidate, n-C16:1) | 2-hexadec-9-enoyl-sn-glycerol 3-phosphate + H2O => Glycerol 3-phosphate + 2 H+ + Hexadecenoate (n-C16:1) | cytosol | - | NAIGPMMC_02767 | -
Lysophospholipase L2 (2-acylglycerophosphoethanolamine, n-C12:0) | 2-Acyl-sn-glycero-3-phosphoethanolamine (n-C12:0) + H2O => Dodecanoate (n-C12:0) + Sn-Glycero-3-phosphoethanolamine + H+ | cytosol | - | NAIGPMMC_02767 | -
Glycerophosphodiester phosphodiesterase (Glycerophosphoethanolamine) | Sn-Glycero-3-phosphoethanolamine + H2O => Ethanolamine + Glycerol 3-phosphate + H+ | cytosol | 3.1.4.2, 3.1.4.46 | NAIGPMMC_01968 | -
Lysophospholipase L2 (2-acylglycerophosphoethanolamine, n-C14:1) | 2-Acyl-sn-glycero-3-phosphoethanolamine (n-C14:1) + H2O => Sn-Glycero-3-phosphoethanolamine + H+ + Tetradecenoate (n-C14:1) | cytosol | - | NAIGPMMC_02767 | -
Lysophospholipase L2 (2-acylglycerophosphoethanolamine, n-C16:1) | 2-Acyl-sn-glycero-3-phosphoethanolamine (n-C16:1) + H2O => Sn-Glycero-3-phosphoethanolamine + H+ + Hexadecenoate (n-C16:1) | cytosol | - | NAIGPMMC_02767 | -
Lysophospholipase L2 (2-acylglycerophosphoglycerol, n-C12:0) | 2-Acyl-sn-glycero-3-phosphoglycerol (n-C12:0) + H2O => Dodecanoate (n-C12:0) + Glycerophosphoglycerol + H+ | cytosol | - | NAIGPMMC_02767 | -
Glycerophosphodiester phosphodiesterase (Glycerophosphoglycerol) | Glycerophosphoglycerol + H2O => Glycerol 3-phosphate + Glycerol + H+ | cytosol | 3.1.4.46 | NAIGPMMC_01968 | -
Lysophospholipase L2 (2-acylglycerophosphoglycerol, n-C14:1) | 2-Acyl-sn-glycero-3-phosphoglycerol (n-C14:1) + H2O => Glycerophosphoglycerol + H+ + Tetradecenoate (n-C14:1) | cytosol | - | NAIGPMMC_02767 | -
Lysophospholipase L2 (2-acylglycerophosphoglycerol, n-C16:1) | 2-Acyl-sn-glycero-3-phosphoglycerol (n-C16:1) + H2O => Glycerophosphoglycerol + H+ + Hexadecenoate (n-C16:1) | cytosol | - | NAIGPMMC_02767 | -
Phosphatidylglycerol phosphate phosphatase (periplasm, n-C14:0) | H2O + Phosphatidylglycerophosphate (didodecanoyl, n-C12:0) => Phosphatidylglycerol (didodecanoyl, n-C12:0) + Phosphate | periplasm | 3.1.3.27 | NAIGPMMC_01459 or NAIGPMMC_03026 | -
Cardiolipin synthase (periplasmic, n-C12:0) | 2 Phosphatidylglycerol (didodecanoyl, n-C12:0) <=> Cardiolipin (tetradodecanoyl, n-C12:0) + Glycerol | periplasm | - | NAIGPMMC_01492 or NAIGPMMC_02398 or NAIGPMMC_03618 | -
Cardiolipin hydrolase (periplasm, n-C12:0) | Cardiolipin (tetradodecanoyl, n-C12:0) + H2O => H+ + 1,2-didodecanoyl-sn-glycerol 3-phosphate + Phosphatidylglycerol (didodecanoyl, n-C12:0) | periplasm | - | - | -
Phospholipase A1 (phosphatidate, n-C12:0) (periplasm) | H2O + 1,2-didodecanoyl-sn-glycerol 3-phosphate => 2-dodecanoyl-sn-glycerol 3-phosphate + Dodecanoate (n-C12:0) | periplasm | 3.1.1.32 | NAIGPMMC_02762 | -
Phospholipase A2 (phosphatidate, n-C12:0) (periplasm) | H2O + 1,2-didodecanoyl-sn-glycerol 3-phosphate => 1-dodecanoyl-sn-glycerol 3-phosphate + Dodecanoate (n-C12:0) + H+ | periplasm | 3.1.1.4 | NAIGPMMC_02762 | -
Lysophospholipase L1 (2-acylglycerophosphotidate, n-C12:0) (periplasm) | 1-dodecanoyl-sn-glycerol 3-phosphate + H2O => Dodecanoate (n-C12:0) + Glycerol 3-phosphate + H+ | periplasm | 3.1.1.5 | NAIGPMMC_03108 | -
Phospholipase A1 (phosphatidylglycerol, n-C12:0) (periplasm) | H2O + Phosphatidylglycerol (didodecanoyl, n-C12:0) => 2-Acyl-sn-glycero-3-phosphoglycerol (n-C12:0) + Dodecanoate (n-C12:0) + H+ | periplasm | - | NAIGPMMC_02762 | -
Phospholipase A2 (phosphatidylglycerol, n-C12:0) (periplasm) | H2O + Phosphatidylglycerol (didodecanoyl, n-C12:0) => 1-Acyl-sn-glycero-3-phosphoglycerol (n-C12:0) + Dodecanoate (n-C12:0) + H+ | periplasm | - | NAIGPMMC_02762 | -
Lysophospholipase L1 (2-acylglycerophosphoglycerol, n-C12:0) (periplasm) | 1-Acyl-sn-glycero-3-phosphoglycerol (n-C12:0) + H2O => Dodecanoate (n-C12:0) + Glycerophosphoglycerol + H+ | periplasm | - | NAIGPMMC_03108 | -
Cardiolipin synthase (periplasmic, n-C14:0) | 2 Phosphatidylglycerol (ditetradecanoyl, n-C14:0) <=> Cardiolipin (tetratetradecanoyl, n-C14:0) + Glycerol | periplasm | - | NAIGPMMC_01492 or NAIGPMMC_02398 or NAIGPMMC_03618 | -
Cardiolipin hydrolase (periplasm, n-C14:0) | Cardiolipin (tetratetradecanoyl, n-C14:0) + H2O => H+ + 1,2-ditetradecanoyl-sn-glycerol 3-phosphate + Phosphatidylglycerol (ditetradecanoyl, n-C14:0) | periplasm | - | - | -
Phosphatidate phosphatase (periplasmic, n-C14:0) | H2O + 1,2-ditetradecanoyl-sn-glycerol 3-phosphate => 1,2-Diacyl-sn-glycerol (ditetradecanoyl, n-C14:0) + Phosphate | periplasm | - | NAIGPMMC_01459 | -
Phospholipase A1 (phosphatidylglycerol, n-C14:0) (periplasm) | H2O + Phosphatidylglycerol (ditetradecanoyl, n-C14:0) => 2-Acyl-sn-glycero-3-phosphoglycerol (n-C14:0) + H+ + Tetradecanoate (n-C14:0) | periplasm | - | NAIGPMMC_02762 | -
Cardiolipin synthase (periplasmic, n-C14:1) | 2 Phosphatidylglycerol (ditetradec-7-enoyl, n-C14:1) <=> Cardiolipin (tetratetradec-7-enoyl, n-C14:1) + Glycerol | periplasm | - | NAIGPMMC_01492 or NAIGPMMC_02398 or NAIGPMMC_03618 | -
Cardiolipin hydrolase (periplasm, n-C14:1) | Cardiolipin (tetratetradec-7-enoyl, n-C14:1) + H2O => H+ + 1,2-ditetradec-7-enoyl-sn-glycerol 3-phosphate + Phosphatidylglycerol (ditetradec-7-enoyl, n-C14:1) | periplasm | - | - | -
Phospholipase A1 (phosphatidate, n-C14:1) (periplasm) | H2O + 1,2-ditetradec-7-enoyl-sn-glycerol 3-phosphate => 2-tetradec-7-enoyl-sn-glycerol 3-phosphate + Tetradecenoate (n-C14:1) | periplasm | 3.1.1.32 | NAIGPMMC_02762 | -
Phospholipase A2 (phosphatidate, n-C14:1) (periplasm) | H2O + 1,2-ditetradec-7-enoyl-sn-glycerol 3-phosphate => 1-tetradec-7-enoyl-sn-glycerol 3-phosphate + H+ + Tetradecenoate (n-C14:1) | periplasm | 3.1.1.4 | NAIGPMMC_02762 | -
Lysophospholipase L1 (2-acylglycerophosphotidate, n-C14:1) (periplasm) | 1-tetradec-7-enoyl-sn-glycerol 3-phosphate + H2O => Glycerol 3-phosphate + H+ + Tetradecenoate (n-C14:1) | periplasm | 3.1.1.5 | NAIGPMMC_03108 | -
Phospholipase A1 (phosphatidylglycerol, n-C14:1) (periplasm) | H2O + Phosphatidylglycerol (ditetradec-7-enoyl, n-C14:1) => 2-Acyl-sn-glycero-3-phosphoglycerol (n-C14:1) + H+ + Tetradecenoate (n-C14:1) | periplasm | - | NAIGPMMC_02762 | -
Phospholipase A2 (phosphatidylglycerol, n-C14:1) (periplasm) | H2O + Phosphatidylglycerol (ditetradec-7-enoyl, n-C14:1) => 1-Acyl-sn-glycero-3-phosphoglycerol (n-C14:1) + H+ + Tetradecenoate (n-C14:1) | periplasm | - | NAIGPMMC_02762 | -
Lysophospholipase L1 (2-acylglycerophosphoglycerol, n-C14:1) (periplasm) | 1-Acyl-sn-glycero-3-phosphoglycerol (n-C14:1) + H2O => Glycerophosphoglycerol + H+ + Tetradecenoate (n-C14:1) | periplasm | - | NAIGPMMC_03108 | -
Cardiolipin synthase (periplasmic, n-C16:0) | 2 Phosphatidylglycerol (dihexadecanoyl, n-C16:0) <=> Cardiolipin (tetrahexadecanoyl, n-C16:0) + Glycerol | periplasm | - | NAIGPMMC_01492 or NAIGPMMC_02398 or NAIGPMMC_03618 | -
Cardiolipin hydrolase (periplasm, n-C16:0) | Cardiolipin (tetrahexadecanoyl, n-C16:0) + H2O => H+ + 1,2-dihexadecanoyl-sn-glycerol 3-phosphate + Phosphatidylglycerol (dihexadecanoyl, n-C16:0) | periplasm | - | - | -
Phosphatidate phosphatase (periplasmic, n-C16:0) | H2O + 1,2-dihexadecanoyl-sn-glycerol 3-phosphate => 1,2-Diacyl-sn-glycerol (dihexadecanoyl, n-C16:0) + Phosphate | periplasm | 3.1.3.4 | NAIGPMMC_01459 | -
Phospholipase A1 (phosphatidylglycerol, n-C16:0) (periplasm) | H2O + Phosphatidylglycerol (dihexadecanoyl, n-C16:0) => 2-Acyl-sn-glycero-3-phosphoglycerol (n-C16:0) + H+ + Hexadecanoate (n-C16:0) | periplasm | - | NAIGPMMC_02762 | -
Cardiolipin synthase (periplasmic, n-C16:1) | 2 Phosphatidylglycerol (dihexadec-9-enoyl, n-C16:1) <=> Cardiolipin (tetrahexadec-9-enoyl, n-C16:1) + Glycerol | periplasm | - | NAIGPMMC_01492 or NAIGPMMC_02398 or NAIGPMMC_03618 | -
Cardiolipin hydrolase (periplasm, n-C16:1) | Cardiolipin (tetrahexadec-9-enoyl, n-C16:1) + H2O => H+ + 1,2-dihexadec-9-enoyl-sn-glycerol 3-phosphate + Phosphatidylglycerol (dihexadec-9-enoyl, n-C16:1) | periplasm | - | - | -
Phospholipase A1 (phosphatidate, n-C16:1) (periplasm) | H2O + 1,2-dihexadec-9-enoyl-sn-glycerol 3-phosphate => 2-hexadec-9-enoyl-sn-glycerol 3-phosphate + Hexadecenoate (n-C16:1) | periplasm | - | NAIGPMMC_02762 | -
Phospholipase A2 (phosphatidate, n-C16:1) (periplasm) | H2O + 1,2-dihexadec-9-enoyl-sn-glycerol 3-phosphate => 1-hexadec-9-enoyl-sn-glycerol 3-phosphate + H+ + Hexadecenoate (n-C16:1) | periplasm | - | NAIGPMMC_02762 | -
Lysophospholipase L1 (2-acylglycerophosphotidate, n-C16:1) (periplasm) | 1-hexadec-9-enoyl-sn-glycerol 3-phosphate + H2O => Glycerol 3-phosphate + H+ + Hexadecenoate (n-C16:1) | periplasm | - | NAIGPMMC_03108 | -
Phospholipase A1 (phosphatidylglycerol, n-C16:1) (periplasm) | H2O + Phosphatidylglycerol (dihexadec-9-enoyl, n-C16:1) => 2-Acyl-sn-glycero-3-phosphoglycerol (n-C16:1) + H+ + Hexadecenoate (n-C16:1) | periplasm | - | NAIGPMMC_02762 | -
Phospholipase A2 (phosphatidylglycerol, n-C16:1) (periplasm) | H2O + Phosphatidylglycerol (dihexadec-9-enoyl, n-C16:1) => 1-Acyl-sn-glycero-3-phosphoglycerol (n-C16:1) + H+ + Hexadecenoate (n-C16:1) | periplasm | - | NAIGPMMC_02762 | -
Lysophospholipase L1 (2-acylglycerophosphoglycerol, n-C16:1) (periplasm) | 1-Acyl-sn-glycero-3-phosphoglycerol (n-C16:1) + H2O => Glycerophosphoglycerol + H+ + Hexadecenoate (n-C16:1) | periplasm | - | NAIGPMMC_03108 | -
Cardiolipin synthase (periplasmic, n-C18:0) | 2 Phosphatidylglycerol (dioctadecanoyl, n-C18:0) <=> Cardiolipin (tetraoctadecanoyl, n-C18:0) + Glycerol | periplasm | - | NAIGPMMC_01492 or NAIGPMMC_02398 or NAIGPMMC_03618 | -
Cardiolipin hydrolase (periplasm, n-C18:0) | Cardiolipin (tetraoctadecanoyl, n-C18:0) + H2O => H+ + 1,2-dioctadecanoyl-sn-glycerol 3-phosphate + Phosphatidylglycerol (dioctadecanoyl, n-C18:0) | periplasm | - | - | -
Phosphatidate phosphatase (periplasmic, n-C18:0) | H2O + 1,2-dioctadecanoyl-sn-glycerol 3-phosphate => 1,2-Diacyl-sn-glycerol (dioctadecanoyl, n-C18:0) + Phosphate | periplasm | - | NAIGPMMC_01459 | -
Phospholipase A1 (phosphatidylglycerol, n-C18:0) (periplasm) | H2O + Phosphatidylglycerol (dioctadecanoyl, n-C18:0) => 2-Acyl-sn-glycero-3-phosphoglycerol (n-C18:0) + H+ + Octadecanoate (n-C18:0) | periplasm | - | NAIGPMMC_02762 | -
Cardiolipin synthase (periplasmic, n-C18:1) | 2 Phosphatidylglycerol (dioctadec-11-enoyl, n-C18:1) <=> Cardiolipin (tetraoctadec-11-enoyl, n-C18:1) + Glycerol | periplasm | - | NAIGPMMC_01492 or NAIGPMMC_02398 or NAIGPMMC_03618 | -
Cardiolipin hydrolase (periplasm, n-C18:1) | Cardiolipin (tetraoctadec-11-enoyl, n-C18:1) + H2O => H+ + 1,2-dioctadec-11-enoyl-sn-glycerol 3-phosphate + Phosphatidylglycerol (dioctadec-11-enoyl, n-C18:1) | periplasm | - | - | -
Phosphatidate phosphatase (periplasmic, n-C18:1) | H2O + 1,2-dioctadec-11-enoyl-sn-glycerol 3-phosphate => 1,2-Diacyl-sn-glycerol (dioctadec-11-enoyl, n-C18:1) + Phosphate | periplasm | - | NAIGPMMC_01459 | -
Phospholipase A1 (phosphatidylglycerol, n-C18:1) (periplasm) | H2O + Phosphatidylglycerol (dioctadec-11-enoyl, n-C18:1) => 2-Acyl-sn-glycero-3-phosphoglycerol (n-C18:1) + H+ + Octadecenoate (n-C18:1) | periplasm | - | NAIGPMMC_02762 | -
Phosphatidylglycerol phosphate phosphatase (periplasm, n-C14:0) | H2O + Phosphatidylglycerophosphate (ditetradecanoyl, n-C14:0) => Phosphatidylglycerol (ditetradecanoyl, n-C14:0) + Phosphate | periplasm | - | NAIGPMMC_01459 or NAIGPMMC_03026 | -
Phosphatidylglycerol phosphate phosphatase (periplasm, n-C14:1) | H2O + Phosphatidylglycerophosphate (ditetradec-7-enoyl, n-C14:1) => Phosphatidylglycerol (ditetradec-7-enoyl, n-C14:1) + Phosphate | periplasm | - | NAIGPMMC_01459 or NAIGPMMC_03026 | -
Phosphatidylglycerol phosphate phosphatase (periplasm, n-C16:0) | H2O + Phosphatidylglycerophosphate (dihexadecanoyl, n-C16:0) => Phosphatidylglycerol (dihexadecanoyl, n-C16:0) + Phosphate | periplasm | 3.1.3.27 | NAIGPMMC_01459 or NAIGPMMC_03026 | -
Phosphatidylglycerol phosphate phosphatase (periplasm, n-C16:1) | H2O + Phosphatidylglycerophosphate (dihexadec-9-enoyl, n-C16:1) => Phosphatidylglycerol (dihexadec-9-enoyl, n-C16:1) + Phosphate | periplasm | 3.1.3.27 | NAIGPMMC_01459 or NAIGPMMC_03026 | -
Phosphatidylglycerol phosphate phosphatase (periplasm, n-C18:0) | H2O + Phosphatidylglycerophosphate (dioctadecanoyl, n-C18:0) => Phosphatidylglycerol (dioctadecanoyl, n-C18:0) + Phosphate | periplasm | 3.1.3.27 | NAIGPMMC_01459 or NAIGPMMC_03026 | -
Phosphatidylglycerol phosphate phosphatase (periplasm, n-C18:1) | H2O + Phosphatidylglycerophosphate (dioctadec-11-enoyl, n-C18:1) => Phosphatidylglycerol (dioctadec-11-enoyl, n-C18:1) + Phosphate | periplasm | 3.1.3.27 | NAIGPMMC_01459 or NAIGPMMC_03026 | -
Phospholipase A1 (phosphatidylethanolamine, n-C12:0) (periplasm) | H2O + Phosphatidylethanolamine (didodecanoyl, n-C12:0) => 2-Acyl-sn-glycero-3-phosphoethanolamine (n-C12:0) + Dodecanoate (n-C12:0) + H+ | periplasm | - | NAIGPMMC_02762 | -
Phospholipase A1 (phosphatidylethanolamine, n-C14:0) (periplasm) | H2O + Phosphatidylethanolamine (ditetradecanoyl, n-C14:0) => 2-Acyl-sn-glycero-3-phosphoethanolamine (n-C14:0) + H+ + Tetradecanoate (n-C14:0) | periplasm | - | NAIGPMMC_02762 | -
Phospholipase A1 (phosphatidylethanolamine, n-C14:1) (periplasm) | H2O + Phosphatidylethanolamine (ditetradec-7-enoyl, n-C14:1) => 2-Acyl-sn-glycero-3-phosphoethanolamine (n-C14:1) + H+ + Tetradecenoate (n-C14:1) | periplasm | - | NAIGPMMC_02762 | -
Phospholipase A1 (phosphatidylethanolamine, n-C16:0) (periplasm) | H2O + Phosphatidylethanolamine (dihexadecanoyl, n-C16:0) => 2-Acyl-sn-glycero-3-phosphoethanolamine (n-C16:0) + H+ + Hexadecanoate (n-C16:0) | periplasm | 3.1.1.32 | NAIGPMMC_02762 | -
Phospholipase A1 (phosphatidylethanolamine, n-C16:1) (periplasm) | H2O + Phosphatidylethanolamine (dihexadec-9enoyl, n-C16:1) => 2-Acyl-sn-glycero-3-phosphoethanolamine (n-C16:1) + H+ + Hexadecenoate (n-C16:1) | periplasm | - | NAIGPMMC_02762 | -
Phospholipase A1 (phosphatidylethanolamine, n-C18:0) (periplasm) | H2O + Phosphatidylethanolamine (dioctadecanoyl, n-C18:0) => 2-Acyl-sn-glycero-3-phosphoethanolamine (n-C18:0) + H+ + Octadecanoate (n-C18:0) | periplasm | 3.1.1.32 | NAIGPMMC_02762 | -
Phospholipase A1 (phosphatidylethanolamine, n-C18:1) (periplasm) | H2O + Phosphatidylethanolamine (dioctadec-11-enoyl, n-C18:1) => 2-Acyl-sn-glycero-3-phosphoethanolamine (n-C18:1) + H+ + Octadecenoate (n-C18:1) | periplasm | - | NAIGPMMC_02762 | -
Phospholipase A2 (phosphatidylethanolamine, n-C12:0) (periplasm) | H2O + Phosphatidylethanolamine (didodecanoyl, n-C12:0) => 1-Acyl-sn-glycero-3-phosphoethanolamine (n-C12:0) + Dodecanoate (n-C12:0) + H+ | periplasm | - | NAIGPMMC_02762 | -
Lysophospholipase L1 (2-acylglycerophosphoethanolamine, n-C12:0) (periplasm) | 1-Acyl-sn-glycero-3-phosphoethanolamine (n-C12:0) + H2O => Dodecanoate (n-C12:0) + Sn-Glycero-3-phosphoethanolamine + H+ | periplasm | - | NAIGPMMC_03108 | -
Glycerophosphodiester phosphodiesterase (Glycerophosphoethanolamine) | Sn-Glycero-3-phosphoethanolamine + H2O => Ethanolamine + Glycerol 3-phosphate + H+ | periplasm | 3.1.4.2, 3.1.4.46 | - | -
Phospholipase A2 (phosphatidylethanolamine, n-C14:1) (periplasm) | H2O + Phosphatidylethanolamine (ditetradec-7-enoyl, n-C14:1) => 1-Acyl-sn-glycero-3-phosphoethanolamine (n-C14:1) + H+ + Tetradecenoate (n-C14:1) | periplasm | - | NAIGPMMC_02762 | -
Lysophospholipase L1 (2-acylglycerophosphoethanolamine, n-C14:1) (periplasm) | 1-Acyl-sn-glycero-3-phosphoethanolamine (n-C14:1) + H2O => Sn-Glycero-3-phosphoethanolamine + H+ + Tetradecenoate (n-C14:1) | periplasm | - | NAIGPMMC_03108 | -
Phospholipase A2 (phosphatidylethanolamine, n-C16:1) (periplasm) | H2O + Phosphatidylethanolamine (dihexadec-9enoyl, n-C16:1) => 1-Acyl-sn-glycero-3-phosphoethanolamine (n-C16:1) + H+ + Hexadecenoate (n-C16:1) | periplasm | - | NAIGPMMC_02762 | -
Lysophospholipase L1 (2-acylglycerophosphoethanolamine, n-C16:1) (periplasm) | 1-Acyl-sn-glycero-3-phosphoethanolamine (n-C16:1) + H2O => Sn-Glycero-3-phosphoethanolamine + H+ + Hexadecenoate (n-C16:1) | periplasm | - | NAIGPMMC_03108 | -
CDP-Diacylglycerol pyrophostatase (n-C14:0) | CDP-1,2-ditetradecanoylglycerol + H2O => CMP + 2 H+ + 1,2-ditetradecanoyl-sn-glycerol 3-phosphate | cytosol | 3.6.1.26 | NAIGPMMC_03881 | -
CDP-diacylglycerol synthetase (n-C14:0) | CTP + H+ + 1,2-ditetradecanoyl-sn-glycerol 3-phosphate => CDP-1,2-ditetradecanoylglycerol + Diphosphate | cytosol | 2.7.7.41 | NAIGPMMC_02819 | -
Phosphatidate phosphatase (n-C14:0) | H2O + 1,2-ditetradecanoyl-sn-glycerol 3-phosphate => 1,2-Diacyl-sn-glycerol (ditetradecanoyl, n-C14:0) + Phosphate | cytosol | - | NAIGPMMC_01459 | -
Diacylglycerol kinase (n-C14:0) | 1,2-Diacyl-sn-glycerol (ditetradecanoyl, n-C14:0) + ATP => ADP + H+ + 1,2-ditetradecanoyl-sn-glycerol 3-phosphate | cytosol | - | NAIGPMMC_01538 | -
CDP-Diacylglycerol pyrophostatase (n-C16:0) | CDP-1,2-dihexadecanoylglycerol + H2O => CMP + 2 H+ + 1,2-dihexadecanoyl-sn-glycerol 3-phosphate | cytosol | 3.6.1.26 | NAIGPMMC_03881 | -
CDP-diacylglycerol synthetase (n-C16:0) | CTP + H+ + 1,2-dihexadecanoyl-sn-glycerol 3-phosphate => CDP-1,2-dihexadecanoylglycerol + Diphosphate | cytosol | 2.7.7.41 | NAIGPMMC_02819 | -
Phosphatidate phosphatase (n-C16:0) | H2O + 1,2-dihexadecanoyl-sn-glycerol 3-phosphate => 1,2-Diacyl-sn-glycerol (dihexadecanoyl, n-C16:0) + Phosphate | cytosol | 3.1.3.4 | NAIGPMMC_01459 | -
Diacylglycerol kinase (n-C16:0) | 1,2-Diacyl-sn-glycerol (dihexadecanoyl, n-C16:0) + ATP => ADP + H+ + 1,2-dihexadecanoyl-sn-glycerol 3-phosphate | cytosol | 2.7.1.107 | NAIGPMMC_00985 or NAIGPMMC_01538 or NAIGPMMC_03152 | -
CDP-Diacylglycerol pyrophostatase (n-C18:0) | CDP-1,2-dioctadecanoylglycerol + H2O => CMP + 2 H+ + 1,2-dioctadecanoyl-sn-glycerol 3-phosphate | cytosol | 3.6.1.26 | NAIGPMMC_03881 | -
CDP-diacylglycerol synthetase (n-C18:0) | CTP + H+ + 1,2-dioctadecanoyl-sn-glycerol 3-phosphate => CDP-1,2-dioctadecanoylglycerol + Diphosphate | cytosol | 2.7.7.41 | NAIGPMMC_02819 | -
Phosphatidate phosphatase (n-C18:0) | H2O + 1,2-dioctadecanoyl-sn-glycerol 3-phosphate => 1,2-Diacyl-sn-glycerol (dioctadecanoyl, n-C18:0) + Phosphate | cytosol | - | NAIGPMMC_01459 | -
Diacylglycerol kinase (n-C18:0) | 1,2-Diacyl-sn-glycerol (dioctadecanoyl, n-C18:0) + ATP => ADP + H+ + 1,2-dioctadecanoyl-sn-glycerol 3-phosphate | cytosol | - | NAIGPMMC_01538 | -
CDP-Diacylglycerol pyrophostatase (n-C18:1) | CDP-1,2-dioctadec-11-enoylglycerol + H2O => CMP + 2 H+ + 1,2-dioctadec-11-enoyl-sn-glycerol 3-phosphate | cytosol | 3.6.1.26 | NAIGPMMC_03881 | -
CDP-diacylglycerol synthetase (n-C18:1) | CTP + H+ + 1,2-dioctadec-11-enoyl-sn-glycerol 3-phosphate => CDP-1,2-dioctadec-11-enoylglycerol + Diphosphate | cytosol | 2.7.7.41 | NAIGPMMC_02819 | -
Phosphatidate phosphatase (n-C18:1) | H2O + 1,2-dioctadec-11-enoyl-sn-glycerol 3-phosphate => 1,2-Diacyl-sn-glycerol (dioctadec-11-enoyl, n-C18:1) + Phosphate | cytosol | - | NAIGPMMC_01459 | -
Diacylglycerol kinase (n-C18:1) | 1,2-Diacyl-sn-glycerol (dioctadec-11-enoyl, n-C18:1) + ATP => ADP + H+ + 1,2-dioctadec-11-enoyl-sn-glycerol 3-phosphate | cytosol | - | NAIGPMMC_01538 | -